Glutamate metabolism in Lascolabacillus massiliensis SIT8
Subsystem of EMBL GEMs Lascolabacillus massiliensis SIT8, a genome-scale metabolic model of Lascolabacillus massiliensis SIT8. It holds 5 reactions and 6 genes.
The model file names no subsystems; reactions are grouped by the subsystem or pathway that their identifiers have in BiGG, VMH, KEGG or MetaCyc, so a group may be only a fragment of its pathway.

- L-Glutamine + H2O -> L-Glutamate + Ammonium in the periplasm. Glutaminase (EC 6.3.5.5), encoded by WP_053826788.1.
- ATP + L-Glutamate + Ammonium -> ADP + L-Glutamine + H+ + Phosphate in the cytosol. Glutamine synthetase (EC 6.3.1.2), encoded by WP_053825901.1.
- 2-Oxoglutarate + L-Glutamine + H+ + NADPH -> 2 L-Glutamate + NADP+ in the cytosol. Glutamate synthase (NADPH) (EC 1.4.1.13), encoded by WP_053825900.1 and WP_053826374.1.
- L-Glutamate + H2O + NAD+ -> 2-Oxoglutarate + H+ + NADH + Ammonium in the cytosol. Glutamate dehydrogenase  NAD (EC 1.4.1.4), encoded by WP_045090573.1.
- L-Glutamate + H2O + NADP+ <-> 2-Oxoglutarate + H+ + NADPH + Ammonium in the cytosol. Glutamate dehydrogenase (NADP) (EC 1.4.1.4), encoded by WP_045090573.1 or WP_053826750.1.